One subsystem of KBase model GCF_000828835.1, a genome-scale metabolic model of Thioploca ingrica: 5 reactions and 8 genes.
The model file names no subsystems; reactions are grouped by the subsystem or pathway that their identifiers have in BiGG, VMH, KEGG or MetaCyc, so a group may be only a fragment of its pathway.

reaction | equation | compartment | EC | gene rule | PMID
ATP:D-ribulose-5-phosphate 1-phosphotransferase | ATP + D-Ribulose5-phosphate <=> ADP + H+ + D-Ribulose 1,5-bisphosphate | cytosol | 2.7.1.19 | THII_RS03825 | -
3-phospho-D-glycerate carboxy-lyase (dimerizing; D-ribulose-1,5-bisphosphate-forming) | H2O + CO2 + D-Ribulose 1,5-bisphosphate <=> 2 H+ + 2 3-Phosphoglycerate | cytosol | 4.1.1.39 | THII_RS16430 or THII_RS16435 | -
Sedoheptulose 1,7-bisphosphate D-glyceraldehyde-3-phosphate-lyase | Sedoheptulose 1,7-bisphosphate <=> Glycerone-phosphate + D-Erythrose4-phosphate | cytosol | 4.1.2.-, 4.1.2.13 | THII_RS16565 | -
D-Fructose 6-phosphate:D-glyceraldehyde-3-phosphate glycolaldehyde transferase | D-fructose-6-phosphate + Glyceraldehyde3-phosphate <=> D-Xylulose5-phosphate + D-Erythrose4-phosphate | cytosol | 2.2.1.1 | THII_RS03900 or THII_RS09210 or THII_RS09205 | -
D-fructose-6-phosphate D-erythrose-4-phosphate-lyase (adding phosphate; acetyl-phosphate-forming) | Phosphate + D-fructose-6-phosphate => H2O + Acetylphosphate + D-Erythrose4-phosphate | cytosol | 4.1.2.22 | THII_RS15840 | -

Genes: THII_RS03825, THII_RS16565, THII_RS16430, THII_RS16435, THII_RS15840, THII_RS03900, THII_RS09210, THII_RS09205

Subsystem: Carbon fixation in photosynthetic organisms